Selenocompound metabolism - Chlamydia pneumoniae AR39
KEGG pathway cpa00450
Organism: Chlamydia pneumoniae AR39 (Prokaryotes > Bacteria > Chlamydiota > Chlamydia)
The steps and any description are KEGG's general ones. This genome's genes are matched to them by orthology.
Class: Metabolism > Metabolism of other amino acids

[Reactions]
* L-Selenocysteine => L-Alanine + Hydrogen selenide. L-Selenocysteine + Reduced acceptor <=> Hydrogen selenide + L-Alanine + Acceptor (R03599, EC 4.4.1.16). Catalysed by cysteine desulfurase / selenocysteine lyase: CP_0057.
* Selenohomocysteine => L-Selenomethionine. Selenohomocysteine + 5-Methyltetrahydropteroyltri-L-glutamate <=> L-Selenomethionine + Tetrahydropteroyltri-L-glutamate (R09365, EC 2.1.1.14). Catalysed by 5-methyltetrahydropteroyltriglutamate--homocysteine methyltransferase: CP_0305.
* L-Selenomethionine => Selenomethionyl-tRNA(Met). ATP + L-Selenomethionine + tRNA(Met) <=> AMP + Diphosphate + Selenomethionyl-tRNA(Met) (R04773, EC 6.1.1.10). Catalysed by methionyl-tRNA synthetase: CP_0651.
* Selenite => Hydrogen selenide. Hydrogen selenide + 3 NADP+ + 3 H2O <=> Selenite + 3 NADPH + 5 H+ (R03596, EC 1.8.1.9). Catalysed by thioredoxin reductase (NADPH): CP_0444.
* Methylselenic acid => Methaneselenol. 2 NADPH + 2 H+ + Methylselenic acid <=> 2 NADP+ + 2 H2O + Methaneselenol (R09372, EC 1.8.1.9). Catalysed by thioredoxin reductase (NADPH): CP_0444.
